AGORA2 Campylobacter jejuni subsp jejuni 86605: Methane metabolism
Organism: Campylobacter jejuni subsp jejuni 86605
3 reactions and 2 genes.

reaction | equation | compartment | EC | gene rule | PMID
FALDGAT: alpha,beta-Dihydroxyethyl-TPP:formaldehyde glycolaldehydetransferase | alpha,beta-Dihydroxyethyl-ThDP + formaldehyde <=> glycerone + proton + Thiamine diphosphate | cytosol | - | WP_002874261.1 | -
X5PGAT: D-Xylulose-5-phosphate:formaldehyde glycolaldehydetransferase | formaldehyde + D-xylulose 5-phosphate(2-) <=> glycerone + Glyceraldehyde 3-phosphate | cytosol | - | WP_002874261.1 | -
MTHMOR: 5,10-Methylenetetrahydromethanopterin: NADP+ Oxidoreductase | 5,10-Methylenetetrahydromethanopterin + Nicotinamide adenine dinucleotide phosphate <=> 5,10-Methenyl-5,6,7,8-tetrahydromethanopterin + Nicotinamide adenine dinucleotide phosphate - reduced | cytosol | - | WP_002868218.1 | -

Genes: WP_002874261.1, WP_002868218.1